Inositol phosphate metabolism in Streptococcus oralis SK304
Subsystem of AGORA2 Streptococcus oralis SK304, a genome-scale metabolic model of Streptococcus oralis SK304, version 2.01. It holds 6 reactions and 5 genes.

1. ATP:1D-Myo-Inositol-1, 3, 4, 6-Tetrakisphosphate 5-Phosphotransferase (HMR_6568), EC 2.7.1.140
   ATP + myo-inositol 1,3,4,6-tetrakisphosphate(8-) -> ADP + proton + myo-inositol 1,3,4,5,6-pentakisphosphate(10-)  (cytosol)
   Genes: HMPREF1125_RS09510 or WP_000604297.1
   Rhea 12720; KEGG R03478

2. myo-Inositol-hexakisphosphate 6-phosphohydrolase (MINOHPPH)
   Water + myo-inositol hexakisphosphate(12-) <-> myo-inositol 1,3,4,5,6-pentakisphosphate(10-) + hydrogenphosphate  (cytosol)
   Genes: HMPREF1125_RS08960

3. Myo-Inositol 1-Phosphatase (MI1PP), EC 3.1.3.25
   Water + 1D-myo-inositol 1-phosphate(2-) -> myo-inositol + hydrogenphosphate  (cytosol)
   Genes: HMPREF1125_RS07650
   Rhea 27673; KEGG R01185; MetaNetX MNXR101570

4. Myo-Inositol 3-Phosphatase (MI3PP), EC 3.1.3.25
   Water + 1D-myo-inositol 3-phosphate(2-) -> myo-inositol + hydrogenphosphate  (cytosol)
   Genes: HMPREF1125_RS07650
   Rhea 30742; KEGG R01187; MetaNetX MNXR101574

5. Myo-Inositol 4-Phosphatase (MI4PP), EC 3.1.3.25
   Water + 1D-myo-inositol 4-phosphate(2-) -> myo-inositol + hydrogenphosphate  (cytosol)
   Genes: HMPREF1125_RS07650
   Rhea 30738; KEGG R01186; MetaNetX MNXR101579

6. ATP:1-phosphatidyl-1D-myo-inositol-4-phosphate 5-phosphotransferase (PMIPPT)
   ATP + 1-phosphatidyl-1D-myo-inositol 4-phosphate(3-) <-> ADP + proton + phosphatidylinositol 4,5-bisphosphate  (cytosol)
   Genes: WP_001151359.1